Organism: Homo sapiens
Category: Metabolic

Summary:
A triglyceride (TG, triacylglycerol, TAG, or triacylglyceride) is an ester derived from glycerol and three fatty acids. Triglycerides are the main constituents of body fat in humans and other animals, as well as vegetable fat. They are also present in the blood to enable the bidirectional transference of adipose fat and blood glucose from the liver, and are a major component of human skin oils. (Wikipedia) De novo biosynthesis of triglycerides is also known as the phosphatidic acid pathway, and it is mainly associated with the liver and adipose tissue. All membrane-localized enzymes are coloured dark green in the image. First, dihydroxyacetone phosphate (or glycerone phosphate) from glycolysis is used by the cytosolic enzyme glycerol-3-phosphate dehydrogenase [NAD(+)] to synthesize sn-glycerol 3-phosphate. Second, the mitochondrial outer membrane enzyme glycerol-3-phosphate acyltransferase esterifies an acyl-group to the sn-1 position of sn-glycerol 3-phosphate to form 1-acyl-sn-glycerol 3-phosphate (lysophosphatidic acid or LPA). The next three steps are localized to the endoplasmic reticulum membrane. The enzyme 1-acyl-sn-glycerol-3-phosphate acyltransferase converts LPA into phosphatidic acid (1,2-diacyl-sn-glycerol 3-phosphate) by esterifying an acyl-group to the sn-2 position of the glycerol backbone. Next, magnesium-dependent phosphatidate phosphatase catalyzes the conversion of phosphatidic acid into diacylglycerol. Last, the enzyme diacylglycerol O-acyltransferase synthesizes triacylglycerol from diacylglycerol and a fatty acyl-CoA.

Proteins:
Glycerol-3-phosphate acyltransferase 1, mitochondrial (GPAM, Q9HCL2); Glycerol-3-phosphate dehydrogenase [NAD(+)], cytoplasmic (GPD1, P21695); 1-acyl-sn-glycerol-3-phosphate acyltransferase alpha (AGPAT1, Q99943); Diacylglycerol O-acyltransferase 1 (DGAT1, O75907); Phosphatidate phosphatase LPIN1 (LPIN1, Q14693)

Metabolites:
Coenzyme A; DG(20:1(11Z)/22:2(13Z,16Z)/0:0); Dihydroxyacetone phosphate; Docosadienoyl-CoA; Eicosatetraenoyl-CoA; Glycerol 3-phosphate; Gondoyl-CoA; Hydrogen Ion; LPA(20:1(11Z)/0:0); NAD; NADH; PA(20:1(11Z)/22:2(13Z,16Z)); Phosphate; TG(20:1(11Z)/22:2(13Z,16Z)/20:4(8Z,11Z,14Z,17Z)); Water

Reactions:
1. NADH + Dihydroxyacetone phosphate + Hydrogen Ion => NAD + Glycerol 3-phosphate; enzyme: Glycerol-3-phosphate dehydrogenase [NAD(+)], cytoplasmic (GPD1)
2. Gondoyl-CoA + Glycerol 3-phosphate => Coenzyme A + LPA(20:1(11Z)/0:0); enzyme: Glycerol-3-phosphate acyltransferase 1, mitochondrial (GPAM)
3. LPA(20:1(11Z)/0:0) + Docosadienoyl-CoA => Coenzyme A + PA(20:1(11Z)/22:2(13Z,16Z)); enzyme: 1-acyl-sn-glycerol-3-phosphate acyltransferase alpha (AGPAT1)
4. PA(20:1(11Z)/22:2(13Z,16Z)) + Water => DG(20:1(11Z)/22:2(13Z,16Z)/0:0) + Phosphate; enzyme: Phosphatidate phosphatase LPIN1 (LPIN1)
5. DG(20:1(11Z)/22:2(13Z,16Z)/0:0) + Eicosatetraenoyl-CoA => Coenzyme A + TG(20:1(11Z)/22:2(13Z,16Z)/20:4(8Z,11Z,14Z,17Z)); enzyme: Diacylglycerol O-acyltransferase 1 (DGAT1)

Linked pathways:
Glycolysis via Dihydroxyacetone phosphate

References:
PMID 18238778, PMID 21873652, PMID 16214399, PMID 8944226, PMID 24549054, PMID 7772607, PMID 14702039, PMID 17974005

Pathway: De Novo Triacylglycerol Biosynthesis TG(20:1(11Z)/22:2(13Z,16Z)/20:4(8Z,11Z,14Z,17Z)) (SMP0022862, PW023737)